Aminoacyl-tRNA biosynthesis in an unnamed organism
Subsystem of iJB785 (BioModels BIOMD0000001083), a genome-scale metabolic model of an unnamed organism. It holds 20 reactions and 24 genes.
The model assigns no subsystems; reactions are grouped by the KEGG pathway of their KEGG reaction, so a group may be only a fragment of its pathway.

- ATP + L-Glutamate + TRNA (Glu) -> AMP + L-Glutamyl-tRNA(Glu) + Diphosphate in the cytosol. Glutamyl-tRNA synthetase (EC 6.1.1.17, 6.1.1.24), encoded by SYNPCC7942_RS12160.
- ATP + TRNA(Tyr) + L-Tyrosine -> AMP + Diphosphate + L-Tyrosyl-tRNA(Tyr) in the cytosol. Tyrosyl-tRNA synthetase (EC 6.1.1.1), encoded by SYNPCC7942_RS13060.
- ATP + L-Glutamine + TRNA(Gln) -> AMP + L-Glutaminyl-tRNA(Gln) + Diphosphate in the cytosol. Glutaminyl-tRNA synthetase (EC 6.1.1.18), encoded by SYNPCC7942_RS00590 and gatA [SYNPCC7942_RS10735] and SYNPCC7942_RS11805 and SYNPCC7942_RS12160.
- ATP + L-Methionine + TRNA(Met) -> AMP + L-Methionyl-tRNA (Met) + Diphosphate in the cytosol. Methionyl-tRNA synthetase (EC 6.1.1.10), encoded by SYNPCC7942_RS05845.
- 10-Formyltetrahydrofolate + L-Methionyl-tRNA (Met) -> N-Formylmethionyl-tRNA + H+ + 5,6,7,8-Tetrahydrofolate in the cytosol. Methionyl-tRNA formyltransferase (EC 2.1.2.9), encoded by SYNPCC7942_RS10695.
- ATP + L-Serine + TRNA(Ser) -> AMP + Diphosphate + L-Seryl-tRNA(Ser) in the cytosol. Seryl-tRNA synthetase (EC 6.1.1.11), encoded by SYNPCC7942_RS02295.
- ATP + L-Proline + TRNA(Pro) -> AMP + Diphosphate + L-Prolyl-tRNA(Pro) in the cytosol. Prolyl-tRNA synthetase (EC 6.1.1.15), encoded by SYNPCC7942_RS09940.
- ATP + Glycine + TRNA(Gly) -> AMP + Glycyl-tRNA(Gly) + Diphosphate in the cytosol. Glycyl-tRNA synthetase (EC 6.1.1.14), encoded by SYNPCC7942_RS00095 and SYNPCC7942_RS12485.
- ATP + L-Cysteine + TRNA(Cys) -> AMP + L-Cysteinyl-tRNA(Cys) + Diphosphate in the cytosol. Cysteinyl-tRNA synthetase (EC 6.1.1.16, 6.1.1.15), encoded by SYNPCC7942_RS08475.
- L-Arginine + ATP + TRNA(Arg) -> AMP + L-Arginyl-tRNA(Arg) + Diphosphate in the cytosol. Arginyl-tRNA synthetase (EC 6.1.1.19), encoded by SYNPCC7942_RS08055.
- ATP + TRNA(Trp) + L-Tryptophan -> AMP + Diphosphate + L-Tryptophanyl-tRNA(Trp) in the cytosol. Tryptophanyl-tRNA synthetase (EC 6.1.1.2), encoded by SYNPCC7942_RS06690.
- ATP + L-Histidine + TRNA(His) -> AMP + L-Histidyl-tRNA(His) + Diphosphate in the cytosol. Histidyl-tRNA synthetase (EC 6.1.1.21), encoded by SYNPCC7942_RS11500.
- ATP + L-Phenylalanine + TRNA(Phe) -> AMP + L-Phenylalanyl-tRNA(Phe) + Diphosphate in the cytosol. Phenylalanyl-tRNA synthetase (EC 6.1.1.20), encoded by SYNPCC7942_RS06615 and SYNPCC7942_RS10470.
- L-Asparagine + ATP + TRNA Asn C10H17O10PR2 -> AMP + L-Asparaginyl-tRNA(Asn) + Diphosphate in the cytosol. Asparaginyl-tRNA synthetase (EC 6.1.1.22), encoded by SYNPCC7942_RS04290.
- L-Aspartate + ATP + TRNA(Asp) -> AMP + L-Aspartyl-tRNA(Asp) + Diphosphate in the cytosol. Aspartyl-tRNA synthetase (EC 6.1.1.12, 6.1.1.23), encoded by SYNPCC7942_RS06715.
- ATP + L-Threonine + TRNA(Thr) -> AMP + Diphosphate + L-Threonyl-tRNA(Thr) in the cytosol. Threonyl-tRNA synthetase (EC 6.1.1.3), encoded by SYNPCC7942_RS13275.
- ATP + L-Leucine + TRNA(Leu) -> AMP + L-Leucyl-tRNA(Leu) + Diphosphate in the cytosol. Leucyl-tRNA synthetase (EC 6.1.1.4), encoded by SYNPCC7942_RS09745.
- ATP + L-Isoleucine + TRNA(Ile) -> AMP + L-Isoleucyl-tRNA(Ile) + Diphosphate in the cytosol. Isoleucyl-tRNA synthetase (EC 6.1.1.5), encoded by SYNPCC7942_RS12380.
- ATP + L-Lysine + TRNA(Lys) -> AMP + L-Lysine-tRNA (Lys) + Diphosphate in the cytosol. Lysyl-tRNA synthetase (EC 6.1.1.6), encoded by SYNPCC7942_RS12270.
- ATP + TRNA(Val) + L-Valine -> AMP + Diphosphate + L-Valyl-tRNA(Val) in the cytosol. Valyl-tRNA synthetase (EC 6.1.1.9), encoded by SYNPCC7942_RS03010.

Genes: SYNPCC7942_RS12160, SYNPCC7942_RS13060, SYNPCC7942_RS00590, gatA, SYNPCC7942_RS11805, SYNPCC7942_RS05845, SYNPCC7942_RS02295, SYNPCC7942_RS09940, SYNPCC7942_RS00095, SYNPCC7942_RS12485, SYNPCC7942_RS08475, SYNPCC7942_RS08055, SYNPCC7942_RS06690, SYNPCC7942_RS11500, SYNPCC7942_RS06615, SYNPCC7942_RS10470, SYNPCC7942_RS04290, SYNPCC7942_RS06715, SYNPCC7942_RS13275, SYNPCC7942_RS09745, SYNPCC7942_RS12380, SYNPCC7942_RS12270, SYNPCC7942_RS03010, SYNPCC7942_RS10695